Cardiolipin Biosynthesis CL(11:0/14:0/a-17:0/i-19:0) (PW185843)

Organism: Homo sapiens
Category: Metabolic

Summary
Cardiolipin (CL) is an important component of the inner mitochondrial membrane where it constitutes about 20% of the total lipid composition. It is essential for the optimal function of numerous enzymes that are involved in mitochondrial energy metabolism (Wikipedia). Cardiolipin biosynthesis occurs mainly in the mitochondria, but there also exists an alternative synthesis route for CDP-diacylglycerol that takes place in the endoplasmic reticulum. This second route may supplement this pathway. All membrane-localized enzymes are coloured dark green in the image. First, dihydroxyacetone phosphate (or glycerone phosphate) from glycolysis is used by the cytosolic enzyme glycerol-3-phosphate dehydrogenase [NAD(+)] to synthesize sn-glycerol 3-phosphate. Second, the mitochondrial outer membrane enzyme glycerol-3-phosphate acyltransferase esterifies an acyl-group to the sn-1 position of sn-glycerol 3-phosphate to form 1-acyl-sn-glycerol 3-phosphate (lysophosphatidic acid or LPA). Third, the enzyme 1-acyl-sn-glycerol-3-phosphate acyltransferase converts LPA into phosphatidic acid (PA or 1,2-diacyl-sn-glycerol 3-phosphate) by esterifying an acyl-group to the sn-2 position of the glycerol backbone. PA is then transferred to the inner mitochondrial membrane to continue cardiolipin synthesis. Fourth, magnesium-dependent phosphatidate cytidylyltransferase catalyzes the conversion of PA into CDP-diacylglycerol. Fifth, CDP-diacylglycerol--glycerol-3-phosphate 3-phosphatidyltransferase synthesizes phosphatidylglycerophosphate (PGP). Sixth, phosphatidylglycerophosphatase and protein-tyrosine phosphatase dephosphorylates PGP to form phosphatidylglycerol (PG). Last, cardiolipin synthase catalyzes the synthesis of cardiolipin by transferring a phosphatidyl group from a second CDP-diacylglycerol to PG. It requires a divalent metal cation cofactor.

Proteins
Glycerol-3-phosphate dehydrogenase [NAD(+)], cytoplasmic (GPD1, P21695); 1-Acyl-sn-glycerol-3-phosphate acyltransferase epsilon (AGPAT5, Q9NUQ2); Phosphatidate cytidylyltransferase 2 (CDS2, O95674); CDP-diacylglycerol--glycerol-3-phosphate 3-phosphatidyltransferase, mitochondrial (PGS1, Q32NB8); Phosphatidylglycerophosphatase and protein-tyrosine phosphatase 1 (PTPMT1, Q8WUK0); Cardiolipin synthase (CRLS1, Q9UJA2); Glycerol-3-phosphate acyltransferase

Genes in the diagram
GPAM

Metabolites
CDP-DG(a-17:0/i-19:0); Coenzyme A; Cytidine monophosphate; Cytidine triphosphate; Dihydroxyacetone phosphate; Glycerol 3-phosphate; Hydrogen Ion; NAD; NADH; PG(16:0/16:0); Phosphate; Pyrophosphate; Tetradecanoyl-CoA ; Undecanoyl-CoA; Water

Reactions among these elements
1. Dihydroxyacetone phosphate + NADH => Glycerol 3-phosphate + NAD; catalyst: Glycerol-3-phosphate dehydrogenase [NAD(+)], cytoplasmic (GPD1)

References
PMID 16678169, PMID 21173190, PMID 22409430, PMID 16460752